A KEGG organism pathway
Organism: Campylobacter lari RM16712 (Prokaryotes > Bacteria > Campylobacterota > Campylobacter)
Projected from a reference pathway through KEGG orthologs, so not all of it need apply to this organism.

Reactions
- Phenol => 4-Hydroxybenzoate. 4-Hydroxybenzoate <=> Phenol + CO2 (R01238, EC 4.1.1.61). Catalysed by flavin prenyltransferase: ubiX (UPTC16712_0760).
- Benzonitrile => Benzoate. Benzonitrile + 2 H2O <=> Benzoate + Ammonia (R05591, EC 3.5.5.1). Catalysed by nitrilase: UPTC16712_1164.

This pathway is Aminobenzoate degradation - Campylobacter lari RM16712.
KEGG pathway clm00627
Class: Metabolism > Xenobiotics biodegradation and metabolism
